One subsystem of Escherichia_28 (cgj-tang/MAMBO_MCMC_run), a genome-scale metabolic model of an organism or community that the file does not name: 3 reactions and 3 genes.
The model file names no subsystems; reactions are grouped by the subsystem or pathway that their identifiers have in BiGG, VMH, KEGG or MetaCyc, so a group may be only a fragment of its pathway.

1. 1,4-dihydroxy-2-naphthoate octaprenyltransferase, EC 2.5.1.74
   H+ + 1-4-Dihydroxy-2-naphthoate + Farnesylfarnesylgeraniol → CO2 + PPi + 2-Demethylmenaquinol 8  (cytosol_0)
   Genes: kb|g.3201.peg.2259

2. GTP 7,8-8,9-dihydrolase, EC 3.5.4.16
   H2O + GTP → Formate + H+ + 7,8-Dihydroneopterin 3'-triphosphate  (cytosol_0)
   Genes: kb|g.3201.peg.1506

3. ATP:2,3-dihydroxybenzoate adenylyltransferase, EC 2.7.7.58
   ATP + H+ + 2,3-Dihydroxybenzoate ⇌ PPi + (2,3-Dihydroxybenzoyl)adenylate  (cytosol_0)
   Genes: kb|g.3201.peg.3655

Genes: kb|g.3201.peg.2259, kb|g.3201.peg.1506, kb|g.3201.peg.3655

Subsystem: superpathway of chorismate metabolism